One subsystem of GCA_036503815.1 (dienerlab/2026_strain_course), a genome-scale metabolic model of an organism or community that the file does not name: 21 reactions and 5 genes.

1. Succinyl-CoA:acetyl-CoA C-acyltransferase, EC 2.3.1.16, 2.3.1.9
   CoA + 3-Oxoadipyl-CoA → Acetyl-CoA + Succinyl-CoA  (cytosol)
   Genes: AP027764_1_1451 or AP027764_1_4415 or AP027764_1_939

2. Acetyl-CoA:acetyl-CoA C-acetyltransferase, EC 2.3.1.16, 2.3.1.9
   2 Acetyl-CoA ⇌ CoA + Acetoacetyl-CoA  (cytosol)
   Genes: AP027764_1_1451 or AP027764_1_4415 or AP027764_1_939

3. Acetoacetyl-CoA:acetate CoA-transferase, EC 2.8.3.1, 2.8.3.8
   Acetate + Acetoacetyl-CoA ⇌ Acetyl-CoA + Acetoacetate  (cytosol)
   Genes: AP027764_1_2181 or AP027764_1_4060

4. acetyl-CoA:propanoyl-CoA 2-C-acetyltransferase, EC 2.3.1.16, 2.3.1.9
   Acetyl-CoA + Propionyl-CoA ⇌ CoA + 2-Methylacetoacetyl-CoA  (cytosol)
   Genes: AP027764_1_1451 or AP027764_1_4415 or AP027764_1_939

5. butanoyl-CoA:acetyl-CoA C-butanoyltransferase, EC 2.3.1.16, 2.3.1.9
   Acetyl-CoA + Butyryl-CoA ⇌ CoA + 3-Oxohexanoyl-CoA  (cytosol)
   Genes: AP027764_1_1451 or AP027764_1_4415 or AP027764_1_939

6. Octanoyl-CoA:acetyl-CoA C-acyltransferase, EC 2.3.1.16, 2.3.1.9
   Acetyl-CoA + Octanoyl-CoA ⇌ CoA + 3-Oxodecanoyl-CoA  (cytosol)
   Genes: AP027764_1_1451 or AP027764_1_4415 or AP027764_1_939

7. myristoyl-CoA:acetylCoA C-myristoyltransferase, EC 2.3.1.16, 2.3.1.9
   Acetyl-CoA + Myristoyl-CoA ⇌ CoA + 3-Oxopalmitoyl-CoA  (cytosol)
   Genes: AP027764_1_1451 or AP027764_1_4415 or AP027764_1_939

8. Decanoyl-CoA:acetyl-CoA C-acyltransferase, EC 2.3.1.16, 2.3.1.9
   Acetyl-CoA + Decanoyl-CoA ⇌ CoA + 3-Oxododecanoyl-CoA  (cytosol)
   Genes: AP027764_1_1451 or AP027764_1_4415 or AP027764_1_939

9. Hexanoyl-CoA:acetyl-CoA C-acyltransferase, EC 2.3.1.16, 2.3.1.9
   Acetyl-CoA + Hexanoyl-CoA ⇌ CoA + 3-Oxooctanoyl-CoA  (cytosol)
   Genes: AP027764_1_1451 or AP027764_1_4415 or AP027764_1_939

10. rxn03796, EC 2.3.1.16, 2.3.1.9
   CoA + Benzoyl acetyl-CoA ⇌ H+ + Acetyl-CoA + Benzoyl-CoA  (cytosol)
   Genes: AP027764_1_1451 or AP027764_1_4415 or AP027764_1_939

11. Acyl-CoA:acetyl-CoA C-acyltransferase, EC 2.3.1.16, 2.3.1.9
   Acetyl-CoA + Acyl-CoA ⇌ CoA + 3-Oxoacyl-CoA  (cytosol)
   Genes: AP027764_1_1451 or AP027764_1_4415 or AP027764_1_939

12. Lauroyl-CoA:acetyl-CoA C-acyltransferase, EC 2.3.1.16, 2.3.1.9
   Acetyl-CoA + Lauroyl-CoA ⇌ CoA + 3-Oxotetradecanoyl-CoA  (cytosol)
   Genes: AP027764_1_1451 or AP027764_1_4415 or AP027764_1_939

13. rxn07681, EC 2.3.1.16, 2.3.1.9
   Acetyl-CoA + OPC6-CoA ⇌ CoA + 3-Oxo-OPC8-CoA  (cytosol)
   Genes: AP027764_1_1451 or AP027764_1_4415 or AP027764_1_939

14. rxn07685, EC 2.3.1.16, 2.3.1.9
   Acetyl-CoA + OPC4-CoA ⇌ CoA + 3-Oxo-OPC6-CoA  (cytosol)
   Genes: AP027764_1_1451 or AP027764_1_4415 or AP027764_1_939

15. rxn07689, EC 2.3.1.16, 2.3.1.9
   Acetyl-CoA + (+)-7-Isojasmonic acid CoA ⇌ CoA + 3-Oxo-OPC4-CoA  (cytosol)
   Genes: AP027764_1_1451 or AP027764_1_4415 or AP027764_1_939

16. rxn07727, EC 2.3.1.16, 2.3.1.9
   Acetyl-CoA + (4Z,7Z,10Z,13Z,16Z,19Z)-Docosahexaenoyl-CoA ⇌ CoA + (6Z,9Z,12Z,15Z,18Z,21Z)-3-Oxotetracosahexa-6,9,12,15,18,21-enoyl-CoA  (cytosol)
   Genes: AP027764_1_1451 or AP027764_1_4415 or AP027764_1_939

17. rxn07743, EC 2.3.1.16, 2.3.1.9
   Acetyl-CoA + (4Z,7Z,10Z,13Z,16Z)-Docosapentaenoyl-CoA ⇌ CoA + (6Z,9Z,12Z,15Z,18Z)-3-Oxotetracosapenta-6,9,12,15,18-enoyl-CoA  (cytosol)
   Genes: AP027764_1_1451 or AP027764_1_4415 or AP027764_1_939

18. 7-methyl-3-oxo-6-octenoyl-CoA:acetyl-CoA C-acyltransferase, EC 2.3.1.16, 2.3.1.9
   CoA + 7-Methyl-3-oxo-6-octenoyl-CoA ⇌ Acetyl-CoA + 5-Methylhex-4-enoyl-CoA  (cytosol)
   Genes: AP027764_1_1451 or AP027764_1_4415 or AP027764_1_939

19. 3-methylcrotonyl-CoA:acetyl-CoA C-acyltransferase, EC 2.3.1.16, 2.3.1.9
   CoA + 5-Methyl-3-oxo-4-hexenoyl-CoA ⇌ H+ + Acetyl-CoA + Dimethylacryloyl-CoA  (cytosol)
   Genes: AP027764_1_1451 or AP027764_1_4415 or AP027764_1_939

20. acetyl-CoA C-acyltransferase, putative / 3-ketoacyl-CoA thiolase, putative, EC 2.3.1.16, 2.3.1.9
   CoA + 3alpha,7alpha-Dihydroxy-5beta-24-oxocholestanoyl-CoA → Propionyl-CoA + Chenodeoxyglycocholoyl-CoA  (cytosol)
   Genes: AP027764_1_1451 or AP027764_1_4415 or AP027764_1_939

21. 3-ketoacyl-CoA thiolase, EC 2.3.1.16, 2.3.1.9
   CoA + 3-Oxostearoyl-CoA → H+ + Acetyl-CoA + Palmitoyl-CoA  (cytosol)
   Genes: AP027764_1_1451 or AP027764_1_4415 or AP027764_1_939

Genes: AP027764_1_1451, AP027764_1_4415, AP027764_1_939, AP027764_1_2181, AP027764_1_4060

Subsystem: acetoacetate degradation (to acetyl CoA)